One subsystem of miBC2022_Pumilibacter_muris_CLA_AA_M08-draft (thh32/MiMiC2), a genome-scale metabolic model of an organism or community that the file does not name: 3 reactions and 3 genes.

1. Acetyl-CoA carbon-dioxide ligase, EC 2.1.3.15
   Acetyl-CoA + carboxybiotin => Malonyl-CoA + BIOT  (cytosol)
   Genes: NODE_2_length_407529_cov_358.911617_326314_325568 and NODE_2_length_407529_cov_358.911617_327260_326436

2. biotin-carboxyl-carrier-protein:carbon-dioxide ligase (ADP-forming), EC 6.3.4.14
   ATP + H2CO3 + Holo-[carboxylase] => H+ + ADP + Phosphate + Carboxybiotin-carboxyl-carrier protein  (cytosol)
   Genes: NODE_2_length_407529_cov_358.911617_328750_327431
   KEGG R04385; MetaNetX MNXR96330

3. Acetyl-CoA:carbon-dioxide ligase (ADP-forming), EC 2.1.3.15
   Acetyl-CoA + Carboxybiotin-carboxyl-carrier protein => Malonyl-CoA + Holo-[carboxylase]  (cytosol)
   Genes: NODE_2_length_407529_cov_358.911617_326314_325568 and NODE_2_length_407529_cov_358.911617_327260_326436
   KEGG R04386; MetaNetX MNXR95220

Subsystem: biotin-carboxyl carrier protein assembly